One subsystem of OtherAsp_10_50_loc (panAsp-GEM), a genome-scale metabolic model of Aspergillus: 5 reactions and 5 genes.

reaction | equation | compartment | EC | gene rule | PMID
pyruvate:pyruvate acetaldehydetransferase (decarboxylating); | CO2 + (S)-2-Acetolactate <=> 2 Pyruvate | cytoplasm | 2.2.1.6 | cluster_6221 | -
L-glutamate 1-carboxy-lyase (4-aminobutanoate-forming) | L-Glutamate <=> CO2 + 4-Aminobutanoate | cytoplasm | 4.1.1.15 | cluster_2748 | -
(S)-3-hydroxy-3-methylglutaryl-CoA acetoacetate-lyase (acetyl-CoA-forming) | (S)-3-Hydroxy-3-methylglutaryl-CoA <=> Acetyl-CoA + Acetoacetate | cytoplasm | 4.1.3.4 | cluster_6433 | -
butanoyl-CoA:electron-transfer flavoprotein 2,3-oxidoreductase | FAD + Butanoyl-CoA <=> Crotonoyl-CoA + FADH2 | peroxisome | 1.3.3.6, 1.3.8.1, 1.3.8.7, 1.3.99.- | cluster_9478 | -
Acetoacetate:CoA ligase (AMP-forming) | ATP + CoA + Acetoacetate <=> Diphosphate + AMP + Acetoacetyl-CoA | peroxisome | 6.2.1.16 | cluster_10370 | -

Genes: cluster_6221, cluster_2748, cluster_6433, cluster_9478, cluster_10370

Subsystem: Butanoate metabolism